One subsystem of Lactobacillus acidophilus CIP 76.13 (Tjmoutinho/Lactobacillus), a genome-scale metabolic model of Lactobacillus acidophilus DSM 20079 = JCM 1132 = NBRC 13951 = CIP 76.13: 3 reactions and 4 genes.
The model file names no subsystems; reactions are grouped by the subsystem or pathway that their identifiers have in BiGG, VMH, KEGG or MetaCyc, so a group may be only a fragment of its pathway.

1. Sedoheptulose 1,7-bisphosphate D-glyceraldehyde-3-phosphate-lyase, EC 4.1.2.-, 4.1.2.13
   Sedoheptulose 1,7-bisphosphate <-> Glycerone-phosphate + D-Erythrose4-phosphate  (cytosol)
   Genes: 1226675_._3_._peg_._1850

2. D-Fructose 6-phosphate:D-glyceraldehyde-3-phosphate glycolaldehyde transferase, EC 2.2.1.1
   D-fructose-6-phosphate + Glyceraldehyde3-phosphate <-> D-Xylulose5-phosphate + D-Erythrose4-phosphate  (cytosol)
   Genes: 1226675_._3_._peg_._1749 or 1226675_._3_._peg_._1748

3. D-fructose-6-phosphate D-erythrose-4-phosphate-lyase (adding phosphate; acetyl-phosphate-forming), EC 4.1.2.22
   Phosphate + D-fructose-6-phosphate -> H2O + Acetylphosphate + D-Erythrose4-phosphate  (cytosol)
   Genes: 1226675_._3_._peg_._886

Subsystem: Carbon fixation in photosynthetic organisms